A KEGG organism pathway
Organism: Mycoplasmopsis fermentans M64 (Prokaryotes > Bacteria > Mycoplasmatota > Mycoplasmopsis) (part 1 of 2)
Derived from the reference map by orthology, which does not show that the pathway is active here.

## Reaction sequence 1
1. alpha-D-Glucose <=> alpha-D-Glucose 6-phosphate. ATP + alpha-D-Glucose <=> ADP + alpha-D-Glucose 6-phosphate (R01786, EC 2.7.1.2). Catalysed by glucokinase: glck (MfeM64YM_1012).
2. alpha-D-Glucose 6-phosphate <=> D-Fructose 6-phosphate (R13199, EC 5.3.1.9). Catalysed by glucose-6-phosphate isomerase: pgi-1 (MfeM64YM_0419), pgi-2 (MfeM64YM_0420).
3. D-Fructose 6-phosphate <=> D-Fructose 1,6-bisphosphate. ATP + D-Fructose 6-phosphate <=> ADP + D-Fructose 1,6-bisphosphate (R00756, EC 2.7.1.11). Catalysed by 6-phosphofructokinase 1: pfkA (MfeM64YM_0504).
4. D-Fructose 1,6-bisphosphate <=> Glycerone phosphate + D-Glyceraldehyde 3-phosphate (R01068, EC 4.1.2.13). Catalysed by fructose-bisphosphate aldolase, class II: fba (MfeM64YM_0187).
5. Glycerone phosphate <=> D-Glyceraldehyde 3-phosphate. D-Glyceraldehyde 3-phosphate <=> Glycerone phosphate (R01015, EC 5.3.1.1). Catalysed by triosephosphate isomerase (TIM): tpiA (MfeM64YM_0488).
6. D-Glyceraldehyde 3-phosphate <=> 3-Phospho-D-glyceroyl phosphate. D-Glyceraldehyde 3-phosphate + Orthophosphate + NAD+ <=> 3-Phospho-D-glyceroyl phosphate + NADH + H+ (R01061, EC 1.2.1.12). Catalysed by glyceraldehyde 3-phosphate dehydrogenase (phosphorylating): gap (MfeM64YM_0896).
7. 3-Phospho-D-glyceroyl phosphate <=> 3-Phospho-D-glycerate. ATP + 3-Phospho-D-glycerate <=> ADP + 3-Phospho-D-glyceroyl phosphate (R01512, EC 2.7.2.3). Catalysed by phosphoglycerate kinase: pgk (MfeM64YM_0492).
8. 3-Phospho-D-glycerate <=> 2-Phospho-D-glycerate. 2-Phospho-D-glycerate <=> 3-Phospho-D-glycerate (R01518, EC 5.4.2.12). Catalysed by 2,3-bisphosphoglycerate-independent phosphoglycerate mutase: gpmI (MfeM64YM_0293).
9. 2-Phospho-D-glycerate <=> Phosphoenolpyruvate. 2-Phospho-D-glycerate <=> Phosphoenolpyruvate + H2O (R00658, EC 4.2.1.11). Catalysed by enolase 1/2/3: eno (MfeM64YM_0252).
10. Phosphoenolpyruvate <=> Pyruvate. ATP + Pyruvate <=> ADP + Phosphoenolpyruvate (R00200, EC 2.7.1.40). Catalysed by pyruvate kinase: pyk (MfeM64YM_0189).

## Reaction sequence 2
1. alpha-D-Glucose <=> alpha-D-Glucose 6-phosphate. Reaction R01786 (glck), as in step 1 of reaction sequence 1.
2. alpha-D-Glucose 6-phosphate <=> D-Glucose 1-phosphate. D-Glucose 1-phosphate <=> alpha-D-Glucose 6-phosphate (R00959, EC 5.4.2.2). Catalysed by phosphoglucomutase: manB-2 (MfeM64YM_0720).
3. D-Glucose 1-phosphate <=> UDP-glucose. UTP + D-Glucose 1-phosphate <=> Diphosphate + UDP-glucose (R00289, EC 2.7.7.9). Catalysed by UTP--glucose-1-phosphate uridylyltransferase: gtaB (MfeM64YM_0645).

## Reaction sequence 3
1. Acetyl-CoA <=> Acetyl phosphate. Acetyl-CoA + Orthophosphate <=> CoA + Acetyl phosphate (R00230, EC 2.3.1.8). Catalysed by phosphate acetyltransferase: pta (MfeM64YM_0194).
2. Acetyl phosphate <=> Acetate. ATP + Acetate <=> ADP + Acetyl phosphate (R00315, EC 2.7.2.1). Catalysed by acetate kinase: ackA (MfeM64YM_0193).

## Reaction sequence 4 (genes listed for only part of it)
1. CO2 + D-Ribulose 1,5-bisphosphate <=> 3-Phospho-D-glycerate. Reaction R00024. No gene is listed for this step.
2. 3-Phospho-D-glycerate <=> 3-Phospho-D-glyceroyl phosphate. Reaction R01512 (pgk), as in step 7 of reaction sequence 1.
3. 3-Phospho-D-glyceroyl phosphate <=> D-Glyceraldehyde 3-phosphate. Reaction R01061 (gap), as in step 6 of reaction sequence 1.
4. D-Glyceraldehyde 3-phosphate <=> Glycerone phosphate. Reaction R01015 (tpiA), as in step 5 of reaction sequence 1.
5. D-Glyceraldehyde 3-phosphate + Glycerone phosphate <=> D-Fructose 1,6-bisphosphate. Reaction R01068 (fba), as in step 4 of reaction sequence 1.
6. D-Fructose 1,6-bisphosphate <=> D-Fructose 6-phosphate. Reaction R00762. No gene is listed for this step.
7. D-Fructose 6-phosphate + D-Glyceraldehyde 3-phosphate <=> D-Erythrose 4-phosphate + D-Xylulose 5-phosphate (R01067, EC 2.2.1.1). Catalysed by transketolase: tkt (MfeM64YM_0998).
8. D-Erythrose 4-phosphate + Glycerone phosphate <=> Sedoheptulose 1,7-bisphosphate. Sedoheptulose 1,7-bisphosphate <=> Glycerone phosphate + D-Erythrose 4-phosphate (R01829, EC 4.1.2.13). Catalysed by fructose-bisphosphate aldolase, class II: fba.
9. From the product of step 7: D-Erythrose 4-phosphate + D-Fructose 6-phosphate <=> Sedoheptulose 7-phosphate + D-Glyceraldehyde 3-phosphate. Reaction R08575. No gene is listed for this step.
10. From the product of step 8: Sedoheptulose 1,7-bisphosphate <=> Sedoheptulose 7-phosphate. Reaction R01845. No gene is listed for this step.
11. Sedoheptulose 7-phosphate + D-Glyceraldehyde 3-phosphate <=> D-Ribose 5-phosphate + D-Xylulose 5-phosphate (R01641, EC 2.2.1.1). Catalysed by transketolase: tkt.
12. D-Ribose 5-phosphate <=> D-Ribulose 5-phosphate (R01056, EC 5.3.1.6). Catalysed by ribose 5-phosphate isomerase B: rpiB (MfeM64YM_0082).
13. From the product of step 11: D-Xylulose 5-phosphate <=> D-Ribulose 5-phosphate. D-Ribulose 5-phosphate <=> D-Xylulose 5-phosphate (R01529, EC 5.1.3.1). Catalysed by ribulose-phosphate 3-epimerase: rpe (MfeM64YM_0907).
14. D-Ribulose 5-phosphate <=> D-Ribulose 1,5-bisphosphate. Reaction R01523. No gene is listed for this step.

## Reaction sequence 5 (genes listed for only part of it)
1. Ascorbate <=> L-Ascorbate 6-phosphate. Protein N(pi)-phospho-L-histidine + Ascorbate <=> Protein histidine + L-Ascorbate 6-phosphate (R07671, EC 2.7.1.194). Catalysed by ascorbate PTS system EIIA or EIIAB component: sgaA (MfeM64YM_0031); ascorbate PTS system EIIB component: sgaB (MfeM64YM_0030); ascorbate PTS system EIIC component: sgaT (MfeM64YM_0029).
2. L-Ascorbate 6-phosphate <=> 3-Dehydro-L-gulonate 6-phosphate. Reaction R07677. No gene is listed for this step.
3. 3-Dehydro-L-gulonate 6-phosphate <=> L-Xylulose 5-phosphate. 3-Dehydro-L-gulonate 6-phosphate + H+ <=> L-Xylulose 5-phosphate + CO2 (R07125, EC 4.1.1.85). Catalysed by 3-dehydro-L-gulonate-6-phosphate decarboxylase: sgaH (MfeM64YM_0032).
4. L-Xylulose 5-phosphate <=> L-Ribulose 5-phosphate. L-Ribulose 5-phosphate <=> L-Xylulose 5-phosphate (R03244, EC 5.1.3.22). Catalysed by L-ribulose-5-phosphate 3-epimerase: sgaU (MfeM64YM_0033).
5. L-Ribulose 5-phosphate <=> D-Xylulose 5-phosphate (R05850, EC 5.1.3.4). Catalysed by L-ribulose-5-phosphate 4-epimerase: sgaE (MfeM64YM_0034).

## Reaction sequence 6 (genes listed for only part of it)
1. D-Gluconic acid <=> 2-Dehydro-3-deoxy-D-gluconate. Reaction R01538. No gene is listed for this step.
2. 2-Dehydro-3-deoxy-D-gluconate <=> 2-Dehydro-3-deoxy-6-phospho-D-gluconate. ATP + 2-Dehydro-3-deoxy-D-gluconate <=> ADP + 2-Dehydro-3-deoxy-6-phospho-D-gluconate (R01541, EC 2.7.1.45). Catalysed by 2-dehydro-3-deoxygluconokinase: MfeM64YM_0613.
3. 2-Dehydro-3-deoxy-6-phospho-D-gluconate <=> D-Glyceraldehyde 3-phosphate + Pyruvate (R05605, EC 4.1.2.14). Catalysed by 2-dehydro-3-deoxyphosphogluconate aldolase / (4S)-4-hydroxy-2-oxoglutarate aldolase: MfeM64YM_0612.
4. D-Glyceraldehyde 3-phosphate <=> 3-Phospho-D-glyceroyl phosphate. Reaction R01061 (gap), as in step 6 of reaction sequence 1.
5. 3-Phospho-D-glyceroyl phosphate <=> 3-Phospho-D-glycerate. Reaction R01512 (pgk), as in step 7 of reaction sequence 1.

## Reaction sequence 7 (genes listed for only part of it)
1. UMP <=> UDP. ATP + UMP <=> ADP + UDP (R00158, EC 2.7.4.22). Catalysed by uridylate kinase: pyrH (MfeM64YM_0877).
2. UDP <=> UTP. Reaction R00156. No gene is listed for this step.
3. UTP <=> CTP. ATP + UTP + Ammonia <=> ADP + Orthophosphate + CTP (R00571, EC 6.3.4.2). Catalysed by CTP synthase: pyrG (MfeM64YM_0816). Alternatively: ATP + UTP + L-Glutamine + H2O <=> ADP + Orthophosphate + CTP + L-Glutamate (R00573, EC 6.3.4.2). Catalysed by CTP synthase: pyrG.
4. CTP <=> CDP. Reaction R00570. No gene is listed for this step.

## Reaction sequence 8 (genes listed for only part of it)
1. Tetrahydrofolate <=> 5,10-Methylenetetrahydrofolate. 5,10-Methylenetetrahydrofolate + Glycine + H2O <=> Tetrahydrofolate + L-Serine (R00945, EC 2.1.2.1). Catalysed by glycine hydroxymethyltransferase: glyA (MfeM64YM_0132).
2. 5,10-Methylenetetrahydrofolate <=> 5,10-Methenyltetrahydrofolate. 5,10-Methylenetetrahydrofolate + NADP+ <=> 5,10-Methenyltetrahydrofolate + NADPH (R01220, EC 1.5.1.5). Catalysed by methylenetetrahydrofolate dehydrogenase (NADP+) / methenyltetrahydrofolate cyclohydrolase: folD (MfeM64YM_0200).
3. 5,10-Methenyltetrahydrofolate <=> 10-Formyltetrahydrofolate. 5,10-Methenyltetrahydrofolate + H2O <=> 10-Formyltetrahydrofolate + H+ (R01655, EC 3.5.4.9). Catalysed by methylenetetrahydrofolate dehydrogenase (NADP+) / methenyltetrahydrofolate cyclohydrolase: folD.
4. 10-Formyltetrahydrofolate <=> Tetrahydrofolate. Reaction R00943. No gene is listed for this step.

## Reaction sequence 9 (genes listed for only part of it)
1. L-Methionine <=> S-Adenosyl-L-methionine. Orthophosphate + Diphosphate + S-Adenosyl-L-methionine <=> ATP + L-Methionine + H2O (R00177, EC 2.5.1.6). Catalysed by S-adenosylmethionine synthetase: metK (MfeM64YM_0761).
2. S-Adenosyl-L-methionine <=> S-Adenosyl-L-homocysteine. S-Adenosyl-L-methionine + DNA cytosine <=> S-Adenosyl-L-homocysteine + 5-Methylcytosine in DNA (R04858, EC 2.1.1.37). Catalysed by DNA (cytosine-5)-methyltransferase 1: MfeM64YM_0019, MfeM64YM_0826.
3. S-Adenosyl-L-homocysteine <=> L-Homocysteine. Reaction R00192. No gene is listed for this step.
4. L-Serine + L-Homocysteine <=> L-Cystathionine. Reaction R01290. No gene is listed for this step.

## Further reactions
  GTP <=> Formamidopyrimidine nucleoside triphosphate. GTP + H2O <=> Formamidopyrimidine nucleoside triphosphate (R00428, EC 3.5.4.16). Catalysed by GTP cyclohydrolase I: MfeM64YM_0412.
  Formamidopyrimidine nucleoside triphosphate <=> 2,5-Diaminopyrimidine nucleoside triphosphate. Formamidopyrimidine nucleoside triphosphate + H2O <=> 2,5-Diaminopyrimidine nucleoside triphosphate + Formate (R05046, EC 3.5.4.16). Catalysed by GTP cyclohydrolase I: MfeM64YM_0412.
  2,5-Diaminopyrimidine nucleoside triphosphate <=> 2,5-Diamino-6-(5'-triphosphoryl-3',4'-trihydroxy-2'-oxopentyl)-amino-4-oxopyrimidine (R05048, EC 3.5.4.16). Catalysed by GTP cyclohydrolase I: MfeM64YM_0412.
  2,5-Diamino-6-(5'-triphosphoryl-3',4'-trihydroxy-2'-oxopentyl)-amino-4-oxopyrimidine <=> 7,8-Dihydroneopterin 3'-triphosphate. 7,8-Dihydroneopterin 3'-triphosphate + H2O <=> 2,5-Diamino-6-(5'-triphosphoryl-3',4'-trihydroxy-2'-oxopentyl)-amino-4-oxopyrimidine (R04639, EC 3.5.4.16). Catalysed by GTP cyclohydrolase I: MfeM64YM_0412.
  alpha-D-Glucose 6-phosphate <=> beta-D-Glucose 6-phosphate (R02739, EC 5.3.1.9). Catalysed by glucose-6-phosphate isomerase: pgi-1, pgi-2.
  L-Glutamate <=> L-Glutamyl-tRNA(Glu). tRNA(Glu) + L-Glutamate + ATP <=> L-Glutamyl-tRNA(Glu) + Diphosphate + AMP (R05578, EC 6.1.1.17, 6.1.1.24). Catalysed by glutamyl-tRNA synthetase: gltX (MfeM64YM_0687).
  Glycine <=> Ammonia. Glycine + Tetrahydrofolate + NAD+ <=> 5,10-Methylenetetrahydrofolate + Ammonia + CO2 + NADH + H+ (R01221, EC 1.4.1.27). Catalysed by dihydrolipoyl dehydrogenase: pdhD (MfeM64YM_0827).
  Uridine <=> alpha-D-Ribose 1-phosphate. Uridine + Orthophosphate <=> Uracil + alpha-D-Ribose 1-phosphate (R01876, EC 2.4.2.2). Catalysed by pyrimidine-nucleoside phosphorylase: deoA (MfeM64YM_0502).
  Guanosine <=> alpha-D-Ribose 1-phosphate. Guanosine + Orthophosphate <=> Guanine + alpha-D-Ribose 1-phosphate (R02147, EC 2.4.2.1). Catalysed by purine-nucleoside phosphorylase: deoD-1 (MfeM64YM_0162), deoD-2 (MfeM64YM_0503), deoD-3 (MfeM64YM_0968).
  5-Amino-6-(5'-phospho-D-ribitylamino)uracil <=> 5-Amino-6-(1-D-ribitylamino)uracil. 5-Amino-6-(5'-phospho-D-ribitylamino)uracil + H2O <=> 5-Amino-6-(1-D-ribitylamino)uracil + Orthophosphate (R07280, EC 3.1.3.104). Catalysed by 5-amino-6-(5-phospho-D-ribitylamino)uracil phosphatase: yitU (MfeM64YM_0124).
  Riboflavin <=> FMN. ATP + Riboflavin <=> ADP + FMN (R00549, EC 2.7.1.26). Catalysed by riboflavin kinase / FMN adenylyltransferase: ribF (MfeM64YM_0323).
  FMN <=> FAD. ATP + FMN <=> Diphosphate + FAD (R00161, EC 2.7.7.2). Catalysed by riboflavin kinase / FMN adenylyltransferase: ribF.
  Adenylyl-[sulfur-carrier protein] <=> Thiocarboxy-[sulfur-carrier protein]. [Enzyme]-S-sulfanylcysteine + Adenylyl-[sulfur-carrier protein] + Reduced acceptor <=> AMP + Thiocarboxy-[sulfur-carrier protein] + [Enzyme]-cysteine + Acceptor (R07461, EC 2.8.1.4). Catalysed by tRNA uracil 4-sulfurtransferase: thiI (MfeM64YM_0744).
  Nicotinate D-ribonucleotide <=> Deamino-NAD+. ATP + Nicotinate D-ribonucleotide <=> Diphosphate + Deamino-NAD+ (R03005, EC 2.7.7.18). Catalysed by nicotinate-nucleotide adenylyltransferase: nadD (MfeM64YM_0170).
  Deamino-NAD+ <=> NAD+. ATP + Deamino-NAD+ + Ammonia <=> AMP + Diphosphate + NAD+ (R00189, EC 6.3.1.5). Catalysed by NAD+ synthase: nadE (MfeM64YM_0015).
  Enzyme N6-(dihydrolipoyl)lysine <=> Enzyme N6-(lipoyl)lysine. Enzyme N6-(dihydrolipoyl)lysine + NAD+ <=> Enzyme N6-(lipoyl)lysine + NADH + H+ (R07618, EC 1.8.1.4). Catalysed by dihydrolipoyl dehydrogenase: pdhD.
  Anthraniloyl-CoA <=> 2-Methylquinolin-4-ol. Anthraniloyl-CoA + 2 Malonyl-CoA <=> 2-Methylquinolin-4-ol + 3 CO2 + 3 CoA (R12049, EC 2.3.1.-). Catalysed by acyl carrier protein: acpP (MfeM64YM_0965).
  Pantetheine 4'-phosphate <=> Dephospho-CoA. ATP + Pantetheine 4'-phosphate <=> Diphosphate + Dephospho-CoA (R03035, EC 2.7.7.3). Catalysed by pantetheine-phosphate adenylyltransferase: coaD (MfeM64YM_0192).
  Inosine <=> Hypoxanthine. Inosine + Orthophosphate <=> Hypoxanthine + alpha-D-Ribose 1-phosphate (R01863, EC 2.4.2.1). Catalysed by purine-nucleoside phosphorylase: deoD-1, deoD-2, deoD-3.
  Thiamin monophosphate <=> Thiamine. Thiamin monophosphate + H2O <=> Thiamine + Orthophosphate (R02135, EC 3.1.3.100). Catalysed by ribosome biogenesis GTPase / thiamine phosphate phosphatase: rsgA (MfeM64YM_0906).
  2-trans,6-trans-Farnesal <=> Farnesoic acid. 2-trans,6-trans-Farnesal + NAD+ + H2O <=> Farnesoic acid + NADH + H+ (R08146, EC 1.2.1.3). Catalysed by aldehyde dehydrogenase (NAD+): aldH (MfeM64YM_1010).
  dTMP <=> dTDP. ATP + dTMP <=> ADP + dTDP (R02094, EC 2.7.4.9). Catalysed by dTMP kinase: tmk (MfeM64YM_0974).
  Carbamoyl phosphate <=> L-Citrulline. Carbamoyl phosphate + L-Ornithine <=> Orthophosphate + L-Citrulline (R01398, EC 2.1.3.3). Catalysed by ornithine carbamoyltransferase: arcB (MfeM64YM_0522).
  Dephospho-CoA <=> CoA. ATP + Dephospho-CoA <=> ADP + CoA (R00130, EC 2.7.1.24). Catalysed by dephospho-CoA kinase: coaE (MfeM64YM_0080).
  3-Aminopropanal <=> beta-Alanine. 3-Aminopropanal + NAD+ + H2O <=> beta-Alanine + NADH + H+ (R00904, EC 1.2.1.3). Catalysed by aldehyde dehydrogenase (NAD+): aldH.
  AMP <=> ADP. ATP + AMP <=> 2 ADP (R00127, EC 2.7.4.3). Catalysed by adenylate kinase: adk (MfeM64YM_0741).
  GMP <=> GDP. ATP + GMP <=> ADP + GDP (R00332, EC 2.7.4.8). Catalysed by guanylate kinase: gmk (MfeM64YM_0903).
  N4-Acetylaminobutanal <=> 4-Acetamidobutanoate. N4-Acetylaminobutanal + NAD+ + H2O <=> 4-Acetamidobutanoate + NADH + H+ (R05050, EC 1.2.1.3). Catalysed by aldehyde dehydrogenase (NAD+): aldH.
  Dihydrolipoylprotein <=> Lipoylprotein. Dihydrolipoylprotein + NAD+ <=> Lipoylprotein + NADH + H+ (R03815, EC 1.8.1.4). Catalysed by dihydrolipoyl dehydrogenase: pdhD.
  UDP-alpha-D-galactose <=> UDP-glucose. UDP-glucose <=> UDP-alpha-D-galactose (R00291, EC 5.1.3.2). Catalysed by UDP-glucose 4-epimerase: galE (MfeM64YM_0045).
  1-Acyl-sn-glycerol 3-phosphate <=> Phosphatidate. Phosphatidate + CoA <=> 1-Acyl-sn-glycerol 3-phosphate + Acyl-CoA (R02241, EC 2.3.1.51). Catalysed by 1-acyl-sn-glycerol-3-phosphate acyltransferase: plsC (MfeM64YM_0137).
  2,5-Dioxopentanoate <=> 2-Oxoglutarate. 2,5-Dioxopentanoate + NADP+ + H2O <=> 2-Oxoglutarate + NADPH + H+ (R00264, EC 1.2.1.3). Catalysed by aldehyde dehydrogenase (NAD+): aldH.
  Phosphatidate <=> CDP-diacylglycerol. CTP + Phosphatidate <=> Diphosphate + CDP-diacylglycerol (R01799, EC 2.7.7.41). Catalysed by phosphatidate cytidylyltransferase: cdsA (MfeM64YM_1057).
  Starch <=> D-Glucose 1-phosphate. Starch + Orthophosphate <=> Amylose + D-Glucose 1-phosphate (R02111, EC 2.4.1.1). Catalysed by pullulanase: pulA (MfeM64YM_0706).
  D-Glucose 1-phosphate <=> D-Glucose 6-phosphate (R08639, EC 5.4.2.2). Catalysed by phosphoglucomutase: manB-2.
  D-Ribose 5-phosphate <=> 5-Phospho-alpha-D-ribose 1-diphosphate. ATP + D-Ribose 5-phosphate <=> AMP + 5-Phospho-alpha-D-ribose 1-diphosphate (R01049, EC 2.7.6.1). Catalysed by ribose-phosphate pyrophosphokinase: prsA (MfeM64YM_0962).
  2-Oxoadipate <=> Glutaryl-CoA. 2-Oxoadipate + CoA + NAD+ <=> Glutaryl-CoA + CO2 + NADH + H+ (R01933, EC 1.2.1.-). Catalysed by dihydrolipoyl dehydrogenase: pdhD.
  Octanoic acid <=> [Lipoyl-carrier protein E2]-N6-octanoyl-L-lysine. ATP + Octanoic acid + Lipoyl-carrier protein E2 <=> [Lipoyl-carrier protein E2]-N6-octanoyl-L-lysine + AMP + Diphosphate (R12429, EC 6.3.1.20). Catalysed by lipoate---protein ligase: lplA (MfeM64YM_0042).
  Retinol <=> Retinal. Retinol + NAD+ <=> Retinal + NADH + H+ (R02124, EC 1.1.1.1). Catalysed by alcohol dehydrogenase, propanol-preferring: adhT (MfeM64YM_0725).
  CoA <=> Acyl-carrier protein. CoA + Apo-[acyl-carrier protein] <=> Adenosine 3',5'-bisphosphate + Acyl-carrier protein (R01625, EC 2.7.8.7). Catalysed by holo-[acyl-carrier protein] synthase: acpS (MfeM64YM_0136).
  Propanoyl-CoA <=> Propanoyl phosphate. Propanoyl-CoA + Orthophosphate <=> Propanoyl phosphate + CoA (R00921, EC 2.3.1.8). Catalysed by phosphate acetyltransferase: pta.
  Ammonia <=> Carbamoyl phosphate. ATP + Ammonia + HCO3- <=> ADP + Carbamoyl phosphate + H2O (R00150, EC 2.7.2.2). Catalysed by carbamate kinase: arcC (MfeM64YM_0521).
  Acetaldehyde <=> Acetate. Acetaldehyde + NAD+ + H2O <=> Acetate + NADH + H+ (R00710, EC 1.2.1.3). Catalysed by aldehyde dehydrogenase (NAD+): aldH.
  Pyruvate <=> Acetyl-CoA. Pyruvate + CoA + NAD+ <=> Acetyl-CoA + CO2 + NADH + H+ (R00209, EC 1.2.1.104). Catalysed by pyruvate dehydrogenase E1 component subunit alpha: pdhA (MfeM64YM_0830); pyruvate dehydrogenase E1 component subunit beta: pdhB (MfeM64YM_0829); dihydrolipoyl dehydrogenase: pdhD; pyruvate dehydrogenase E2 component (dihydrolipoyllysine-residue acetyltransferase): pdhC (MfeM64YM_0828).
  Pyruvate <=> (R)-Lactate. (R)-Lactate + NAD+ <=> Pyruvate + NADH + H+ (R00704, EC 1.1.1.28). Catalysed by D-lactate dehydrogenase: MfeM64YM_0279.
  Phosphoenolpyruvate <=> Pyruvate. Nucleoside triphosphate + Pyruvate <=> NDP + Phosphoenolpyruvate (R02320, EC 2.7.1.40). Catalysed by pyruvate kinase: pyk.
  2-Oxoglutarate <=> Succinyl-CoA. 2-Oxoglutarate + CoA + NAD+ <=> Succinyl-CoA + CO2 + NADH + H+ (R08549, EC 1.2.1.105). Catalysed by dihydrolipoyl dehydrogenase: pdhD.
  (S)-Methylmalonate semialdehyde <=> Methylmalonate. (S)-Methylmalonate semialdehyde + NAD+ + H2O <=> Methylmalonate + NADH + H+ (R03869, EC 1.2.1.3). Catalysed by aldehyde dehydrogenase (NAD+): aldH.
  GDP <=> GTP. GTP + Pyruvate <=> GDP + Phosphoenolpyruvate (R00430, EC 2.7.1.40). Catalysed by pyruvate kinase: pyk.
  Guanine <=> GMP. GMP + Diphosphate <=> Guanine + 5-Phospho-alpha-D-ribose 1-diphosphate (R01229, EC 2.4.2.8). Catalysed by hypoxanthine phosphoribosyltransferase: hpt (MfeM64YM_0509).
  Xanthine <=> Xanthosine 5'-phosphate. Xanthosine 5'-phosphate + Diphosphate <=> Xanthine + 5-Phospho-alpha-D-ribose 1-diphosphate (R02142, EC 2.4.2.8). Catalysed by hypoxanthine phosphoribosyltransferase: hpt.
  Xanthosine <=> Xanthine. Xanthosine + Orthophosphate <=> Xanthine + alpha-D-Ribose 1-phosphate (R02297, EC 2.4.2.1). Catalysed by purine-nucleoside phosphorylase: deoD-1, deoD-2, deoD-3.
  Deoxyguanosine <=> Guanine. Deoxyguanosine + Orthophosphate <=> Guanine + 2-Deoxy-D-ribose 1-phosphate (R01969, EC 2.4.2.1). Catalysed by purine-nucleoside phosphorylase: deoD-1, deoD-2, deoD-3.
  Tetrahydrofolate <=> 10-Formyltetrahydrofolate. L-Methionyl-tRNA + 10-Formyltetrahydrofolate <=> Tetrahydrofolate + N-Formylmethionyl-tRNA (R03940, EC 2.1.2.9). Catalysed by methionyl-tRNA formyltransferase: fmt (MfeM64YM_0622).
  Adenosine <=> Adenine. Adenosine + Orthophosphate <=> Adenine + alpha-D-Ribose 1-phosphate (R01561, EC 2.4.2.1). Catalysed by purine-nucleoside phosphorylase: deoD-1, deoD-2, deoD-3.
  AMP <=> Adenine. AMP + Diphosphate <=> Adenine + 5-Phospho-alpha-D-ribose 1-diphosphate (R00190, EC 2.4.2.7). Catalysed by adenine phosphoribosyltransferase: apt (MfeM64YM_0075).
  P1,P4-Bis(5'-adenosyl)tetraphosphate <=> ATP. P1,P4-Bis(5'-adenosyl)tetraphosphate + H2O <=> ATP + AMP (R00184, EC 3.6.1.17). Catalysed by bis(5'-nucleosidyl)-tetraphosphatase: MfeM64YM_0702.
  dATP <=> dADP. dATP + Pyruvate <=> dADP + Phosphoenolpyruvate (R01138, EC 2.7.1.40). Catalysed by pyruvate kinase: pyk.

Name of this pathway: Metabolic pathways - Mycoplasmopsis fermentans M64
KEGG pathway mfm01100
Class: Pathway map
